GCA_000018045.1 (dienerlab/2026_strain_course): L-valine biosynthesis
Organism: an organism or community that the file does not name
21 reactions and 11 genes.

- 2-Oxoglutarate + L-Leucine <-> L-Glutamate + 4MOP in the cytosol. L-Leucine:2-oxoglutarate aminotransferase (EC 2.6.1.6, 2.6.1.42), encoded by CP000822_1_1771 or CP000822_1_3212 or CP000822_1_90.
- 2-Oxoglutarate + L-Valine <-> L-Glutamate + 3-Methyl-2-oxobutanoate in the cytosol. L-Valine:2-oxoglutarate aminotransferase (EC 2.6.1.6, 2.6.1.42), encoded by CP000822_1_1771 or CP000822_1_3212 or CP000822_1_90.
- 2-Oxoglutarate + L-Isoleucine <-> L-Glutamate + 3MOP in the cytosol. L-Isoleucine:2-oxoglutarate aminotransferase (EC 2.6.1.6, 2.6.1.42), encoded by CP000822_1_1771 or CP000822_1_3212 or CP000822_1_90.
- NADP + (2R)-2,3-dihydroxy-3-methylbutanoate <-> H+ + NADPH + (2S)-2-hydroxy-2-methyl-3-oxobutanoate in the cytosol. (R)-2,3-Dihydroxy-3-methylbutanoate:NADP+ oxidoreductase (isomerizing) (EC 1.1.1.86), encoded by CP000822_1_94.
- TPP + (2S)-2-hydroxy-2-methyl-3-oxobutanoate <-> Pyruvate + 2-Hydroxyethyl-ThPP in the cytosol. (S)-2-Acetolactate pyruvate-lyase (carboxylating) (EC 2.2.1.6), encoded by (CP000822_1_11 or CP000822_1_1826 or CP000822_1_2746 or CP000822_1_88) and CP000822_1_2745.
- H+ + 2 Pyruvate -> CO2 + ALCTT in the cytosol. pyruvate:pyruvate acetaldehydetransferase (decarboxylating) (EC 2.2.1.6), encoded by (CP000822_1_11 or CP000822_1_1826 or CP000822_1_2746 or CP000822_1_88) and CP000822_1_2745.
- ALCTT + TPP <-> Pyruvate + 2-Hydroxyethyl-ThPP in the cytosol. 2-Acetolactate pyruvate-lyase (carboxylating) (EC 2.2.1.6), encoded by (CP000822_1_11 or CP000822_1_1826 or CP000822_1_2746 or CP000822_1_88) and CP000822_1_2745.
- H+ + Pyruvate + TPP -> CO2 + 2-Hydroxyethyl-ThPP in the cytosol. pyruvate:thiamin diphosphate acetaldehydetransferase (decarboxylating) (EC 2.2.1.6), encoded by (CP000822_1_11 or CP000822_1_1826 or CP000822_1_2746 or CP000822_1_88) and CP000822_1_2745.
- 2-Hydroxyethyl-ThPP + 2-Oxobutyrate <-> TPP + 2-Aceto-2-hydroxybutanoate in the cytosol. (S)-2-Aceto-2-hydroxybutanoate pyruvate-lyase (carboxylating) (EC 2.2.1.6), encoded by (CP000822_1_11 or CP000822_1_1826 or CP000822_1_2746 or CP000822_1_88) and CP000822_1_2745.
- 2-Aceto-2-hydroxybutanoate <-> (R)-3-Hydroxy-3-methyl-2-oxopentanoate in the cytosol. (S)-2-Aceto-2-hydroxybutanoate:NADP+ oxidoreductase (isomerizing) (EC 1.1.1.86), encoded by CP000822_1_94.
- NADP + 2,3-Dihydroxy-3-methylvalerate <-> H+ + NADPH + (R)-3-Hydroxy-3-methyl-2-oxopentanoate in the cytosol. (R)-2,3-Dihydroxy-3-methylpentanoate:NADP+ oxidoreductase (isomerizing) (EC 1.1.1.86), encoded by CP000822_1_94.
- H+ + NADPH + 2-Aceto-2-hydroxybutanoate <-> NADP + 2,3-Dihydroxy-3-methylvalerate in the cytosol. ketol-acid reductoisomerase (2-Acetolactate) (EC 1.1.1.86), encoded by CP000822_1_94.
- 2,3-Dihydroxy-3-methylvalerate -> H2O + 3MOP in the cytosol. (R)-2,3-Dihydroxy-3-methylpentanoate hydro-lyase (EC 4.2.1.9), encoded by CP000822_1_91 or CP000822_1_935.
- 2,3-Dihydroxy-3-methylvalerate -> H2O + (R)-2-Oxo-3-methylpentanoate in the cytosol. dihydroxy-acid dehydratase (2,3-dihydroxy-3-methylpentanoate) (EC 4.2.1.9), encoded by CP000822_1_91 or CP000822_1_935.
- H+ + Pyruvate + 2-Oxobutyrate -> CO2 + 2-Aceto-2-hydroxybutanoate in the cytosol. pyruvate:2-oxobutanoate acetaldehydetransferase (decarboxylating) (EC 2.2.1.6), encoded by (CP000822_1_11 or CP000822_1_1826 or CP000822_1_2746 or CP000822_1_88) and CP000822_1_2745.
- H+ + 2 Pyruvate -> CO2 + (2S)-2-hydroxy-2-methyl-3-oxobutanoate in the cytosol. pyruvate:pyruvate acetaldehydetransferase (decarboxylating) (EC 2.2.1.6), encoded by (CP000822_1_11 or CP000822_1_1826 or CP000822_1_2746 or CP000822_1_88) and CP000822_1_2745.
- (2S)-2-hydroxy-2-methyl-3-oxobutanoate <-> 2-Oxo-3-hydroxyisovalerate in the cytosol. (S)-2-Acetolactate methylmutase (EC 1.1.1.86), encoded by CP000822_1_94.
- NADP + 2,3-Dihydroxy-isovalerate <-> H+ + NADPH + 2-Oxo-3-hydroxyisovalerate in the cytosol. (R)-2,3-Dihydroxy-3-methylbutanoate:NADP+ oxidoreductase (isomerizing) (EC 1.1.1.86), encoded by CP000822_1_94.
- H+ + ALCTT + NADPH -> NADP + 2,3-Dihydroxy-isovalerate in the cytosol. 2,3-Dihydroxy-3-methylbutanoate:NADP+ oxidoreductase (isomerizing) (EC 1.1.1.86), encoded by CP000822_1_94.
- 2,3-Dihydroxy-isovalerate -> H2O + 3-Methyl-2-oxobutanoate in the cytosol. 2,3-Dihydroxy-3-methylbutanoate hydro-lyase (EC 4.2.1.9), encoded by CP000822_1_91 or CP000822_1_935.
- (2R)-2,3-dihydroxy-3-methylbutanoate -> H2O + 3-Methyl-2-oxobutanoate in the cytosol. (R)-2,3-Dihydroxy-3-methylbutanoate hydro-lyase (EC 4.2.1.9), encoded by CP000822_1_91 or CP000822_1_935.